Metabolic pathways - Acidilobus sp. 7A (part 1 of 3)
KEGG pathway acia01100
Organism: Acidilobus sp. 7A (Prokaryotes > Archaea > Thermoproteota > Acidilobus)
Derived from the reference map by orthology, which does not show that the pathway is active here.
Class: Pathway map

Glycolysis, core module involving three-carbon compounds (module M00002, complete in this genome):
(1) Glycerone phosphate <=> D-Glyceraldehyde 3-phosphate. D-Glyceraldehyde 3-phosphate <=> Glycerone phosphate (R01015, EC 5.3.1.1). Catalysed by triosephosphate isomerase (TIM): SE86_07320.
(2) D-Glyceraldehyde 3-phosphate <=> 3-Phospho-D-glyceroyl phosphate. D-Glyceraldehyde 3-phosphate + Orthophosphate + NAD+ <=> 3-Phospho-D-glyceroyl phosphate + NADH + H+ (R01061, EC 1.2.1.59). Catalysed by glyceraldehyde-3-phosphate dehydrogenase (NAD(P)+) (phosphorylating): SE86_05130. Alternatively: D-Glyceraldehyde 3-phosphate + Orthophosphate + NADP+ <=> 3-Phospho-D-glyceroyl phosphate + NADPH + H+ (R01063, EC 1.2.1.59). Catalysed by glyceraldehyde-3-phosphate dehydrogenase (NAD(P)+) (phosphorylating): SE86_05130.
(3) 3-Phospho-D-glyceroyl phosphate <=> 3-Phospho-D-glycerate. ATP + 3-Phospho-D-glycerate <=> ADP + 3-Phospho-D-glyceroyl phosphate (R01512, EC 2.7.2.3). Catalysed by phosphoglycerate kinase: SE86_04230, SE86_05125.
Alternative to steps 2-3: D-Glyceraldehyde 3-phosphate <=> 3-Phospho-D-glycerate. D-Glyceraldehyde 3-phosphate + H2O + 2 Oxidized ferredoxin <=> 3-Phospho-D-glycerate + 2 H+ + 2 Reduced ferredoxin (R07159, EC 1.2.7.6). Catalysed by glyceraldehyde-3-phosphate dehydrogenase (ferredoxin): SE86_02005.
(4) 3-Phospho-D-glycerate <=> 2-Phospho-D-glycerate. 2-Phospho-D-glycerate <=> 3-Phospho-D-glycerate (R01518, EC 5.4.2.11, 5.4.2.12). Catalysed by 2,3-bisphosphoglycerate-dependent phosphoglycerate mutase: SE86_04825; 2,3-bisphosphoglycerate-independent phosphoglycerate mutase: SE86_06635.
(5) 2-Phospho-D-glycerate <=> Phosphoenolpyruvate. 2-Phospho-D-glycerate <=> Phosphoenolpyruvate + H2O (R00658, EC 4.2.1.11). Catalysed by enolase 1/2/3: eno (SE86_05635).
(6) Phosphoenolpyruvate <=> Pyruvate. ATP + Pyruvate <=> ADP + Phosphoenolpyruvate (R00200, EC 2.7.1.40). Catalysed by pyruvate kinase: SE86_05375.

C5 isoprenoid biosynthesis, mevalonate pathway, archaea (module M00849, complete in this genome):
(1) Acetyl-CoA <=> Acetoacetyl-CoA. 2 Acetyl-CoA <=> CoA + Acetoacetyl-CoA (R00238, EC 2.3.1.9). Catalysed by acetyl-CoA C-acetyltransferase: SE86_00890, SE86_02405, SE86_06305, SE86_07480, SE86_07485.
(2) Acetoacetyl-CoA + Acetyl-CoA <=> (S)-3-Hydroxy-3-methylglutaryl-CoA. (S)-3-Hydroxy-3-methylglutaryl-CoA + CoA <=> Acetyl-CoA + H2O + Acetoacetyl-CoA (R01978, EC 2.3.3.10). Catalysed by hydroxymethylglutaryl-CoA synthase: SE86_06300.
(3) (S)-3-Hydroxy-3-methylglutaryl-CoA <=> (R)-Mevalonate. (R)-Mevalonate + CoA + 2 NADP+ <=> (S)-3-Hydroxy-3-methylglutaryl-CoA + 2 NADPH + 2 H+ (R02082, EC 1.1.1.34). Catalysed by hydroxymethylglutaryl-CoA reductase (NADPH): SE86_06315.
(4) (R)-Mevalonate <=> (R)-5-Phosphomevalonate. ATP + (R)-Mevalonate <=> ADP + (R)-5-Phosphomevalonate (R02245, EC 2.7.1.36). Catalysed by mevalonate kinase: SE86_03930.
(5) (R)-5-Phosphomevalonate <=> trans-Anhydromevalonate 5-phosphate. (R)-5-Phosphomevalonate <=> trans-Anhydromevalonate 5-phosphate + H2O (R12894, EC 4.2.1.182). Catalysed by phosphomecalonate degydratase small subunit: SE86_01575; phosphomecalonate degydratase large subunit: SE86_01580.
(6) trans-Anhydromevalonate 5-phosphate <=> Isopentenyl phosphate. trans-Anhydromevalonate 5-phosphate <=> Isopentenyl phosphate + CO2 (R12895, EC 4.1.1.126). Catalysed by flavin prenyltransferase: SE86_00930; anhydromevalonate phosphate decarboxylase: SE86_04525.
(7) From the product of step 3: (R)-Mevalonate <=> (R)-Mevalonate 3-phosphate. Reaction R10779. No gene is listed for this step.
(8) (R)-Mevalonate 3-phosphate <=> (R)-Mevalonate 3,5-bisphosphate. Reaction R10780. No gene is listed for this step.
(9) (R)-Mevalonate 3,5-bisphosphate <=> Isopentenyl phosphate. Reaction R10781. No gene is listed for this step.
(10) Isopentenyl phosphate <=> Isopentenyl diphosphate. ATP + Isopentenyl phosphate <=> ADP + Isopentenyl diphosphate (R10093, EC 2.7.4.26). Catalysed by isopentenyl phosphate kinase: SE86_05200.
(11) Isopentenyl diphosphate <=> Dimethylallyl diphosphate (R01123, EC 5.3.3.2). Catalysed by isopentenyl-diphosphate Delta-isomerase: SE86_02460.

Citrate cycle, first carbon oxidation, oxaloacetate => 2-oxoglutarate (module M00010, complete in this genome):
(1) Oxaloacetate + Acetyl-CoA <=> Citrate. Citrate + CoA <=> Acetyl-CoA + H2O + Oxaloacetate (R00351, EC 2.3.3.5). Catalysed by 2-methylcitrate synthase: SE86_05420.
(2) Citrate <=> Isocitrate. Citrate <=> cis-Aconitate + H2O (R01325, EC 4.2.1.3). Catalysed by aconitate hydratase: SE86_00035. Then: Isocitrate <=> cis-Aconitate + H2O (R01900, EC 4.2.1.3). Catalysed by aconitate hydratase: SE86_00035. Alternatively: Citrate <=> Isocitrate (R01324, EC 4.2.1.3). Catalysed by aconitate hydratase: SE86_00035.
(3) Isocitrate <=> 2-Oxoglutarate. Isocitrate + NADP+ <=> Oxalosuccinate + NADPH + H+ (R01899, EC 1.1.1.42). Catalysed by isocitrate dehydrogenase: SE86_05705. Then: Oxalosuccinate <=> 2-Oxoglutarate + CO2 (R00268, EC 1.1.1.42). Catalysed by isocitrate dehydrogenase: SE86_05705. Alternatively: Isocitrate + NADP+ <=> 2-Oxoglutarate + CO2 + NADPH + H+ (R00267, EC 1.1.1.42). Catalysed by isocitrate dehydrogenase: SE86_05705.

Pyrimidine ribonucleotide biosynthesis, UMP => UDP/UTP,CDP/CTP (module M00052, complete in this genome):
(1) UMP <=> UDP. ATP + UMP <=> ADP + UDP (R00158, EC 2.7.4.22). Catalysed by uridylate kinase: SE86_03025.
(2) UDP <=> UTP. ATP + UDP <=> ADP + UTP (R00156, EC 2.7.4.6). Catalysed by nucleoside-diphosphate kinase: SE86_06600.
(3) UTP <=> CTP. ATP + UTP + Ammonia <=> ADP + Orthophosphate + CTP (R00571, EC 6.3.4.2). Catalysed by CTP synthase: pyrG (SE86_02875). Alternatively: ATP + UTP + L-Glutamine + H2O <=> ADP + Orthophosphate + CTP + L-Glutamate (R00573, EC 6.3.4.2). Catalysed by CTP synthase: pyrG.
(4) CTP <=> CDP. ATP + CDP <=> ADP + CTP (R00570, EC 2.7.4.6). Catalysed by nucleoside-diphosphate kinase: SE86_06600.

Methionine degradation (module M00035, complete in this genome):
(1) L-Methionine <=> S-Adenosyl-L-methionine. Orthophosphate + Diphosphate + S-Adenosyl-L-methionine <=> ATP + L-Methionine + H2O (R00177, EC 2.5.1.6). Catalysed by S-adenosylmethionine synthetase: SE86_06960.
(2) S-Adenosyl-L-methionine <=> S-Adenosyl-L-homocysteine. S-Adenosyl-L-methionine + DNA cytosine <=> S-Adenosyl-L-homocysteine + 5-Methylcytosine in DNA (R04858, EC 2.1.1.37). Catalysed by DNA (cytosine-5)-methyltransferase 1: SE86_02270.
(3) S-Adenosyl-L-homocysteine <=> L-Homocysteine. S-Adenosyl-L-homocysteine + H2O <=> Adenosine + L-Homocysteine (R00192, EC 3.13.2.1). Catalysed by adenosylhomocysteinase: SE86_05630.
(4) L-Serine + L-Homocysteine <=> L-Cystathionine. L-Serine + L-Homocysteine <=> L-Cystathionine + H2O (R01290, EC 4.2.1.22). Catalysed by cysteine synthase / O-phosphoserine sulfhydrylase / cystathionine beta-synthase: SE86_05800.

Glycine cleavage system (module M00621, complete in this genome):
(1) Glycine + Lipoylprotein <=> [Protein]-S8-aminomethyldihydrolipoyllysine + CO2 (R03425, EC 1.4.4.2). Catalysed by glycine cleavage system P protein (glycine dehydrogenase) subunit 1: SE86_02575; glycine cleavage system P protein (glycine dehydrogenase) subunit 2: SE86_02570.
(2) [Protein]-S8-aminomethyldihydrolipoyllysine + Tetrahydrofolate <=> Dihydrolipoylprotein + 5,10-Methylenetetrahydrofolate + Ammonia (R04125, EC 2.1.2.10). Catalysed by glycine cleavage system T protein (aminomethyltransferase): SE86_00710.
(3) Dihydrolipoylprotein <=> Lipoylprotein. Dihydrolipoylprotein + NAD+ <=> Lipoylprotein + NADH + H+ (R03815, EC 1.8.1.4). Catalysed by dihydrolipoyl dehydrogenase: SE86_06450.
(4) From the substrate of step 2: Glycine + Tetrahydrofolate <=> Ammonia + 5,10-Methylenetetrahydrofolate. Glycine + Tetrahydrofolate + NAD+ <=> 5,10-Methylenetetrahydrofolate + Ammonia + CO2 + NADH + H+ (R01221, EC 1.4.1.27). Catalysed by glycine cleavage system P protein (glycine dehydrogenase) subunit 1: SE86_02575; glycine cleavage system P protein (glycine dehydrogenase) subunit 2: SE86_02570; dihydrolipoyl dehydrogenase: SE86_06450; glycine cleavage system T protein (aminomethyltransferase): SE86_00710; glycine cleavage system H protein: SE86_03965.

Galactose degradation, Leloir pathway, galactose => alpha-D-glucose-1P (module M00632, complete in this genome):
(1) D-Galactose <=> alpha-D-Galactose (R10619, EC 5.1.3.3). Catalysed by aldose 1-epimerase: SE86_03180.
(2) alpha-D-Galactose <=> alpha-D-Galactose 1-phosphate. ATP + alpha-D-Galactose <=> ADP + alpha-D-Galactose 1-phosphate (R01092, EC 2.7.1.6). Catalysed by galactokinase: SE86_05825.
(3) alpha-D-Galactose 1-phosphate + UDP-glucose <=> UDP-alpha-D-galactose + D-Glucose 1-phosphate. UDP-glucose + alpha-D-Galactose 1-phosphate <=> D-Glucose 1-phosphate + UDP-alpha-D-galactose (R00955, EC 2.7.7.12). Catalysed by UDPglucose--hexose-1-phosphate uridylyltransferase: SE86_05820.
(4) UDP-alpha-D-galactose <=> UDP-glucose. UDP-glucose <=> UDP-alpha-D-galactose (R00291, EC 5.1.3.2). Catalysed by UDP-glucose 4-epimerase: SE86_01100, SE86_02660.

C10-C20 isoprenoid biosynthesis, bacteria (module M00364, complete in this genome):
(1) Dimethylallyl diphosphate + Isopentenyl diphosphate <=> Geranyl diphosphate. Dimethylallyl diphosphate + Isopentenyl diphosphate <=> Diphosphate + Geranyl diphosphate (R01658, EC 2.5.1.1). Catalysed by geranylgeranyl diphosphate synthase, type I: SE86_02465.
(2) Geranyl diphosphate + Isopentenyl diphosphate <=> trans,trans-Farnesyl diphosphate. Geranyl diphosphate + Isopentenyl diphosphate <=> Diphosphate + trans,trans-Farnesyl diphosphate (R02003, EC 2.5.1.10). Catalysed by geranylgeranyl diphosphate synthase, type I: SE86_02465.
(3) trans,trans-Farnesyl diphosphate + Isopentenyl diphosphate <=> Geranylgeranyl diphosphate. trans,trans-Farnesyl diphosphate + Isopentenyl diphosphate <=> Diphosphate + Geranylgeranyl diphosphate (R02061, EC 2.5.1.29). Catalysed by geranylgeranyl diphosphate synthase, type I: SE86_02465.

Pentose phosphate pathway, archaea, fructose-6P => ribose-5P (module M00580, complete in this genome):
(1) D-Fructose 6-phosphate <=> D-arabino-Hex-3-ulose 6-phosphate. D-arabino-Hex-3-ulose 6-phosphate <=> D-Fructose 6-phosphate (R05339, EC 5.3.1.27). Catalysed by 6-phospho-3-hexuloisomerase: SE86_03105.
(2) D-arabino-Hex-3-ulose 6-phosphate <=> D-Ribulose 5-phosphate. D-Ribulose 5-phosphate + Formaldehyde <=> D-arabino-Hex-3-ulose 6-phosphate (R05338, EC 4.1.2.43). Catalysed by 3-hexulose-6-phosphate synthase: SE86_04960.
(3) D-Ribulose 5-phosphate <=> D-Ribose 5-phosphate. D-Ribose 5-phosphate <=> D-Ribulose 5-phosphate (R01056, EC 5.3.1.6). Catalysed by ribose 5-phosphate isomerase A: SE86_06375.

Pyruvate oxidation, pyruvate => acetyl-CoA (module M00307, complete in this genome):
(1) Pyruvate + Thiamin diphosphate => 2-(alpha-Hydroxyethyl)thiamine diphosphate. Pyruvate + Thiamin diphosphate <=> 2-(alpha-Hydroxyethyl)thiamine diphosphate + CO2 (R00014, EC 2.2.1.6). Catalysed by acetolactate synthase I/II/III large subunit: SE86_04900.
(2) 2-(alpha-Hydroxyethyl)thiamine diphosphate + Enzyme N6-(lipoyl)lysine => [Dihydrolipoyllysine-residue acetyltransferase] S-acetyldihydrolipoyllysine + Thiamin diphosphate. Reaction R03270. No gene is listed for this step.
(3) [Dihydrolipoyllysine-residue acetyltransferase] S-acetyldihydrolipoyllysine => Acetyl-CoA + Enzyme N6-(dihydrolipoyl)lysine. Reaction R02569. No gene is listed for this step.
Alternative to steps 1-3: Pyruvate <=> Acetyl-CoA. Pyruvate + CoA + NAD+ <=> Acetyl-CoA + CO2 + NADH + H+ (R00209, EC 1.2.1.104). Catalysed by dihydrolipoyl dehydrogenase: SE86_06450. Alternatively: 2 Reduced ferredoxin + Acetyl-CoA + CO2 + 2 H+ <=> 2 Oxidized ferredoxin + Pyruvate + CoA (R01196, EC 1.2.7.1, 1.2.7.11). Catalysed by pyruvate ferredoxin oxidoreductase alpha subunit: SE86_01240, SE86_06405; pyruvate ferredoxin oxidoreductase beta subunit: SE86_01245, SE86_06400; pyruvate ferredoxin oxidoreductase delta subunit: SE86_01235, SE86_06410; pyruvate ferredoxin oxidoreductase gamma subunit: SE86_01230, SE86_06415; 2-oxoglutarate/2-oxoacid ferredoxin oxidoreductase subunit alpha: SE86_05405, SE86_07630; 2-oxoglutarate/2-oxoacid ferredoxin oxidoreductase subunit beta: SE86_05410, SE86_07635.
(4) Enzyme N6-(dihydrolipoyl)lysine <=> Enzyme N6-(lipoyl)lysine. Enzyme N6-(dihydrolipoyl)lysine + NAD+ <=> Enzyme N6-(lipoyl)lysine + NADH + H+ (R07618, EC 1.8.1.4). Catalysed by dihydrolipoyl dehydrogenase: SE86_06450.

GDP-Man biosynthesis, Fru-6P => GDP-Man (module M01000, complete in this genome):
(1) D-Fructose 6-phosphate <=> D-Mannose 6-phosphate. D-Mannose 6-phosphate <=> D-Fructose 6-phosphate (R00772, EC 5.3.1.8). Catalysed by glucose/mannose-6-phosphate isomerase: SE86_07210.
(2) D-Mannose 6-phosphate <=> D-Mannose 1-phosphate (R01818, EC 5.4.2.8). Catalysed by phosphomannomutase / phosphoglucomutase: SE86_04385.
(3) D-Mannose 1-phosphate <=> GDP-mannose. GTP + D-Mannose 1-phosphate <=> Diphosphate + GDP-mannose (R00885, EC 2.7.7.13). Catalysed by mannose-1-phosphate guanylyltransferase: SE86_01570, SE86_02620.

Citrate cycle (TCA cycle, Krebs cycle) (module M00009, partly present):
(1) Acetyl-CoA + Oxaloacetate <=> Citrate. Reaction R00351 (SE86_05420), as in step 1 of module M00010.
(2) Citrate <=> Isocitrate. Reaction R01325 (SE86_00035), as in step 2 of module M00010. Then: Reaction R01900 (SE86_00035), as in step 2 of module M00010. Alternatively: Reaction R01324 (SE86_00035), as in step 2 of module M00010.
(3) Isocitrate <=> 2-Oxoglutarate. Reaction R01899 (SE86_05705), as in step 3 of module M00010. Then: Reaction R00268 (SE86_05705), as in step 3 of module M00010. Alternatively: Reaction R00267 (SE86_05705), as in step 3 of module M00010.
(4) 2-Oxoglutarate + Enzyme N6-(lipoyl)lysine => [Dihydrolipoyllysine-residue succinyltransferase] S-succinyldihydrolipoyllysine. Reaction R00621 then R03316 or R01700. No gene is listed for this step.
(5) [Dihydrolipoyllysine-residue succinyltransferase] S-succinyldihydrolipoyllysine => Succinyl-CoA + Enzyme N6-(dihydrolipoyl)lysine. Reaction R02570. No gene is listed for this step.
(6) Enzyme N6-(dihydrolipoyl)lysine <=> Enzyme N6-(lipoyl)lysine. Reaction R07618 (SE86_06450), as in step 4 of module M00307.
Alternative to steps 4-5: 2-Oxoglutarate <=> Succinyl-CoA. 2 Reduced ferredoxin + Succinyl-CoA + CO2 + 2 H+ <=> 2 Oxidized ferredoxin + 2-Oxoglutarate + CoA (R01197, EC 1.2.7.11, 1.2.7.3). Catalysed by 2-oxoglutarate/2-oxoacid ferredoxin oxidoreductase subunit alpha: SE86_05405, SE86_07630; 2-oxoglutarate/2-oxoacid ferredoxin oxidoreductase subunit beta: SE86_05410, SE86_07635.
(7) Succinyl-CoA <=> Succinate. ATP + Succinate + CoA <=> ADP + Orthophosphate + Succinyl-CoA (R00405, EC 6.2.1.5). Catalysed by succinyl-CoA synthetase alpha subunit: SE86_06500; succinyl-CoA synthetase beta subunit: sucC (SE86_06505).
(8) Succinate <=> Fumarate. Quinone + Succinate <=> Hydroquinone + Fumarate (R02164, EC 1.3.5.1). Catalysed by succinate dehydrogenase flavoprotein subunit: SE86_03960; succinate dehydrogenase cytochrome b subunit: SE86_03955; succinate dehydrogenase membrane anchor subunit: SE86_03950.
(9) Fumarate <=> (S)-Malate. (S)-Malate <=> Fumarate + H2O (R01082, EC 4.2.1.2). Catalysed by fumarate hydratase subunit beta: SE86_07555; fumarate hydratase, class II: SE86_04520.
(10) (S)-Malate <=> Oxaloacetate. (S)-Malate + NAD+ <=> Oxaloacetate + NADH + H+ (R00342, EC 1.1.1.37). Catalysed by malate dehydrogenase: SE86_02240.

Glycolysis (Embden-Meyerhof pathway), glucose => pyruvate (module M00001, partly present):
(1) alpha-D-Glucose <=> alpha-D-Glucose 6-phosphate. ATP + alpha-D-Glucose <=> ADP + alpha-D-Glucose 6-phosphate (R01786, EC 2.7.1.2). Catalysed by glucokinase: SE86_05385.
(2) alpha-D-Glucose 6-phosphate <=> D-Fructose 6-phosphate (R13199, EC 5.3.1.9). Catalysed by glucose/mannose-6-phosphate isomerase: SE86_07210.
(3) D-Fructose 6-phosphate <=> D-Fructose 1,6-bisphosphate. Reaction R00756 or R05805. No gene is listed for this step.
(4) D-Fructose 1,6-bisphosphate <=> Glycerone phosphate + D-Glyceraldehyde 3-phosphate (R01068, EC 4.1.2.13). Catalysed by fructose 1,6-bisphosphate aldolase/phosphatase: SE86_07315.
(5) Glycerone phosphate <=> D-Glyceraldehyde 3-phosphate. Reaction R01015 (SE86_07320), as in step 1 of module M00002.
(6) D-Glyceraldehyde 3-phosphate <=> 3-Phospho-D-glyceroyl phosphate. Reaction R01061 (SE86_05130), as in step 2 of module M00002. Alternatively: Reaction R01063 (SE86_05130), as in step 2 of module M00002.
(7) 3-Phospho-D-glyceroyl phosphate <=> 3-Phospho-D-glycerate. Reaction R01512 (SE86_04230, SE86_05125), as in step 3 of module M00002.
Alternative to steps 6-7: D-Glyceraldehyde 3-phosphate <=> 3-Phospho-D-glycerate. Reaction R07159 (SE86_02005), as in the alternative to steps 2-3 of module M00002.
(8) 3-Phospho-D-glycerate <=> 2-Phospho-D-glycerate. Reaction R01518 (SE86_04825, SE86_06635), as in step 4 of module M00002.
(9) 2-Phospho-D-glycerate <=> Phosphoenolpyruvate. Reaction R00658 (eno), as in step 5 of module M00002.
(10) Phosphoenolpyruvate <=> Pyruvate. Reaction R00200 (SE86_05375), as in step 6 of module M00002.

Deoxyribonucleotide biosynthesis, ADP/GDP/CDP/UDP => dATP/dGTP/dCTP/dUTP (module M00053, partly present):
(1) ADP <=> dADP. dADP + Thioredoxin disulfide + H2O <=> Thioredoxin + ADP (R02017, EC 1.17.4.1). Catalysed by ribonucleoside-diphosphate reductase alpha chain: SE86_02990.
(2) dADP <=> dATP. ATP + dADP <=> ADP + dATP (R01137, EC 2.7.4.6). Catalysed by nucleoside-diphosphate kinase: SE86_06600.
(3) New starting compound: GDP <=> dGDP. dGDP + Thioredoxin disulfide + H2O <=> GDP + Thioredoxin (R02019, EC 1.17.4.1). Catalysed by ribonucleoside-diphosphate reductase alpha chain: SE86_02990.
(4) dGDP <=> dGTP. ATP + dGDP <=> ADP + dGTP (R01857, EC 2.7.4.6). Catalysed by nucleoside-diphosphate kinase: SE86_06600.
(5) New starting compound: CDP <=> dCDP. dCDP + Thioredoxin disulfide + H2O <=> Thioredoxin + CDP (R02024, EC 1.17.4.1). Catalysed by ribonucleoside-diphosphate reductase alpha chain: SE86_02990.
(6) dCDP <=> dCTP. ATP + dCDP <=> ADP + dCTP (R02326, EC 2.7.4.6). Catalysed by nucleoside-diphosphate kinase: SE86_06600.
(7) New starting compound: UDP <=> dUDP. dUDP + Thioredoxin disulfide + H2O <=> Thioredoxin + UDP (R02018, EC 1.17.4.1). Catalysed by ribonucleoside-diphosphate reductase alpha chain: SE86_02990.
(8) dUDP <=> dUTP. ATP + dUDP <=> ADP + dUTP (R02331, EC 2.7.4.6). Catalysed by nucleoside-diphosphate kinase: SE86_06600.

Heme biosynthesis, plants and bacteria, glutamate => heme (module M00121, partly present):
(1) L-Glutamate <=> L-Glutamyl-tRNA(Glu). tRNA(Glu) + L-Glutamate + ATP <=> L-Glutamyl-tRNA(Glu) + Diphosphate + AMP (R05578, EC 6.1.1.17). Catalysed by glutamyl-tRNA synthetase: SE86_02470.
(2) L-Glutamyl-tRNA(Glu) <=> (S)-4-Amino-5-oxopentanoate. L-Glutamyl-tRNA(Glu) + NADPH + H+ <=> (S)-4-Amino-5-oxopentanoate + tRNA(Glu) + NADP+ (R04109, EC 1.2.1.70). Catalysed by glutamyl-tRNA reductase: SE86_01270.
(3) (S)-4-Amino-5-oxopentanoate <=> 5-Aminolevulinate. 5-Aminolevulinate <=> (S)-4-Amino-5-oxopentanoate (R02272, EC 5.4.3.8). Catalysed by glutamate-1-semialdehyde 2,1-aminomutase: SE86_07195.
(4) 5-Aminolevulinate <=> Porphobilinogen. 2 5-Aminolevulinate <=> Porphobilinogen + 2 H2O (R00036, EC 4.2.1.24). Catalysed by porphobilinogen synthase: SE86_01275.
(5) Porphobilinogen <=> Hydroxymethylbilane. 4 Porphobilinogen + H2O <=> Hydroxymethylbilane + 4 Ammonia (R00084, EC 2.5.1.61). Catalysed by hydroxymethylbilane synthase: SE86_07190.
(6) Hydroxymethylbilane <=> Uroporphyrinogen III. Hydroxymethylbilane <=> Uroporphyrinogen III + H2O (R03165, EC 4.2.1.75). Catalysed by uroporphyrinogen-III synthase: SE86_07180.
(7) Uroporphyrinogen III <=> Coproporphyrinogen III. Reaction R03197. No gene is listed for this step.
(8) Coproporphyrinogen III <=> Protoporphyrinogen IX. Reaction R03220 or R06895. No gene is listed for this step.
(9) Protoporphyrinogen IX <=> Protoporphyrin. Reaction R03222 or R09489 or R12605. No gene is listed for this step.
(10) Protoporphyrin <=> Heme. Reaction R00310. No gene is listed for this step.

Methylcitrate cycle (module M00982, partly present):
(1) Oxaloacetate + Propanoyl-CoA <=> 2-Methylcitrate. 2-Methylcitrate + CoA <=> Propanoyl-CoA + Oxaloacetate + H2O (R00931, EC 2.3.3.5). Catalysed by 2-methylcitrate synthase: SE86_05420.
(2) 2-Methylcitrate <=> 2-Methyl-trans-aconitate. Reaction R11263. No gene is listed for this step.
(3) 2-Methyl-trans-aconitate <=> (Z)-But-2-ene-1,2,3-tricarboxylate. Reaction R11264. No gene is listed for this step.
Alternative to steps 2-3: 2-Methylcitrate <=> (Z)-But-2-ene-1,2,3-tricarboxylate. 2-Methylcitrate <=> (Z)-But-2-ene-1,2,3-tricarboxylate + H2O (R04424, EC 4.2.1.79). Catalysed by 2-methylcitrate dehydratase: SE86_06245.
(4) (Z)-But-2-ene-1,2,3-tricarboxylate <=> (2S,3R)-3-Hydroxybutane-1,2,3-tricarboxylate. (2S,3R)-3-Hydroxybutane-1,2,3-tricarboxylate <=> (Z)-But-2-ene-1,2,3-tricarboxylate + H2O (R04425, EC 4.2.1.99). Catalysed by aconitate hydratase A / 2-methylisocitrate dehydratase: SE86_00035.
(5) (2S,3R)-3-Hydroxybutane-1,2,3-tricarboxylate <=> Succinate. Reaction R00409. No gene is listed for this step.
(6) Succinate <=> Fumarate. Reaction R02164 (SE86_03960, SE86_03955, SE86_03950), as in step 8 of module M00009.
(7) Fumarate <=> (S)-Malate. Reaction R01082 (SE86_07555, SE86_04520), as in step 9 of module M00009.
(8) (S)-Malate <=> Oxaloacetate. Reaction R00342 (SE86_02240), as in step 10 of module M00009.

Pyrimidine deoxyribonucleotide biosynthesis, UDP => dTTP (module M00938, partly present):
(1) UDP <=> dUDP. Reaction R02018 (SE86_02990), as in step 7 of module M00053.
(2) dUDP <=> dUTP. Reaction R02331 (SE86_06600), as in step 8 of module M00053.
(3) dUTP <=> dUMP. dUTP + H2O <=> dUMP + Diphosphate (R02100, EC 3.6.1.23). Catalysed by dUTP diphosphatase: SE86_05900.
(4) dUMP <=> dTMP. 5,10-Methylenetetrahydrofolate + dUMP + NADPH + H+ <=> Tetrahydrofolate + dTMP + NADP+ (R06613, EC 2.1.1.148). Catalysed by thymidylate synthase (FAD): SE86_06805.
(5) dTMP <=> dTDP. Reaction R02094. No gene is listed for this step.
(6) dTDP <=> dTTP. ATP + dTDP <=> ADP + dTTP (R02093, EC 2.7.4.6). Catalysed by nucleoside-diphosphate kinase: SE86_06600.

Riboflavin biosynthesis, fungi, GTP => riboflavin/FMN/FAD (module M00911, partly present):
(1) GTP <=> 2,5-Diamino-6-(5-phospho-D-ribosylamino)pyrimidin-4(3H)-one. Reaction R00425. No gene is listed for this step.
(2) 2,5-Diamino-6-(5-phospho-D-ribosylamino)pyrimidin-4(3H)-one => 2,5-Diamino-6-(5-phospho-D-ribitylamino)pyrimidin-4(3H)-one. 2,5-Diamino-6-(5-phospho-D-ribosylamino)pyrimidin-4(3H)-one + NADH + H+ <=> 2,5-Diamino-6-(5-phospho-D-ribitylamino)pyrimidin-4(3H)-one + NAD+ (R09375, EC 1.1.1.302). Catalysed by 2,5-diamino-6-(ribosylamino)-4(3H)-pyrimidinone 5'-phosphate reductase: SE86_06920. Alternatively: 2,5-Diamino-6-(5-phospho-D-ribosylamino)pyrimidin-4(3H)-one + NADPH + H+ <=> 2,5-Diamino-6-(5-phospho-D-ribitylamino)pyrimidin-4(3H)-one + NADP+ (R09376, EC 1.1.1.302). Catalysed by 2,5-diamino-6-(ribosylamino)-4(3H)-pyrimidinone 5'-phosphate reductase: SE86_06920.
(3) 2,5-Diamino-6-(5-phospho-D-ribitylamino)pyrimidin-4(3H)-one <=> 5-Amino-6-(5'-phospho-D-ribitylamino)uracil. Reaction R09377. No gene is listed for this step.
(4) 5-Amino-6-(5'-phospho-D-ribitylamino)uracil <=> 5-Amino-6-(1-D-ribitylamino)uracil. Reaction R07280. No gene is listed for this step.
(5) New starting compound: D-Ribulose 5-phosphate <=> L-3,4-Dihydroxybutan-2-one 4-phosphate. D-Ribulose 5-phosphate <=> L-3,4-Dihydroxybutan-2-one 4-phosphate + Formate (R07281, EC 4.1.99.12). Catalysed by 3,4-dihydroxy 2-butanone 4-phosphate synthase: SE86_01520.
(6) 5-Amino-6-(1-D-ribitylamino)uracil + L-3,4-Dihydroxybutan-2-one 4-phosphate <=> 6,7-Dimethyl-8-(D-ribityl)lumazine. 5-Amino-6-(1-D-ribitylamino)uracil + L-3,4-Dihydroxybutan-2-one 4-phosphate <=> 6,7-Dimethyl-8-(D-ribityl)lumazine + 2 H2O + Orthophosphate (R04457, EC 2.5.1.78). Catalysed by 6,7-dimethyl-8-ribityllumazine synthase: SE86_05730.
(7) 6,7-Dimethyl-8-(D-ribityl)lumazine <=> Riboflavin. 2 6,7-Dimethyl-8-(D-ribityl)lumazine <=> Riboflavin + 5-Amino-6-(1-D-ribitylamino)uracil (R00066, EC 2.5.1.9). Catalysed by riboflavin synthase: SE86_01515.
(8) Riboflavin <=> FMN. Reaction R00549. No gene is listed for this step.
(9) FMN <=> FAD. ATP + FMN <=> Diphosphate + FAD (R00161, EC 2.7.7.2). Catalysed by FAD synthetase: SE86_05030.

Coenzyme A biosynthesis, archaea, 2-oxoisovalerate => 4-phosphopantoate => CoA (module M00914, partly present):
(1) 3-Methyl-2-oxobutanoic acid <=> 2-Dehydropantoate. 5,10-Methylenetetrahydrofolate + 3-Methyl-2-oxobutanoic acid + H2O <=> Tetrahydrofolate + 2-Dehydropantoate (R01226, EC 2.1.2.11). Catalysed by 3-methyl-2-oxobutanoate hydroxymethyltransferase: SE86_07390.
(2) 2-Dehydropantoate <=> (R)-Pantoate. Reaction R02472. No gene is listed for this step.
(3) (R)-Pantoate <=> (R)-4-Phosphopantoate. Reaction R09378. No gene is listed for this step.
(4) (R)-4-Phosphopantoate <=> D-4'-Phosphopantothenate. ATP + (R)-4-Phosphopantoate + beta-Alanine <=> AMP + Diphosphate + D-4'-Phosphopantothenate (R09379, EC 6.3.2.36). Catalysed by 4-phosphopantoate---beta-alanine ligase: SE86_01980.
(5) D-4'-Phosphopantothenate <=> (R)-4'-Phosphopantothenoyl-L-cysteine. CTP + D-4'-Phosphopantothenate + L-Cysteine <=> CMP + Diphosphate + (R)-4'-Phosphopantothenoyl-L-cysteine (R04231, EC 6.3.2.5). Catalysed by phosphopantothenoylcysteine decarboxylase / phosphopantothenate---cysteine ligase: SE86_02180.
(6) (R)-4'-Phosphopantothenoyl-L-cysteine <=> Pantetheine 4'-phosphate. (R)-4'-Phosphopantothenoyl-L-cysteine <=> Pantetheine 4'-phosphate + CO2 (R03269, EC 4.1.1.36). Catalysed by phosphopantothenoylcysteine decarboxylase / phosphopantothenate---cysteine ligase: SE86_02180.
(7) Pantetheine 4'-phosphate <=> Dephospho-CoA. Reaction R03035. No gene is listed for this step.
(8) Dephospho-CoA <=> CoA. GTP + Dephospho-CoA <=> GDP + CoA (R12608, EC 2.7.1.237). Catalysed by GTP-dependent dephospho-CoA kinase: SE86_06740.

Guanine ribonucleotide biosynthesis, IMP => GDP,GTP (module M00050, partly present):
(1) IMP <=> Xanthosine 5'-phosphate. IMP + NAD+ + H2O <=> Xanthosine 5'-phosphate + NADH + H+ (R01130, EC 1.1.1.205). Catalysed by IMP dehydrogenase: SE86_05485.
(2) Xanthosine 5'-phosphate <=> GMP. ATP + Xanthosine 5'-phosphate + Ammonia <=> AMP + Diphosphate + GMP (R01230, EC 6.3.5.2). Catalysed by GMP synthase (glutamine-hydrolysing): SE86_05480. Alternatively: ATP + Xanthosine 5'-phosphate + L-Glutamine + H2O <=> AMP + Diphosphate + GMP + L-Glutamate (R01231, EC 6.3.5.2). Catalysed by GMP synthase (glutamine-hydrolysing): SE86_05480.
(3) GMP <=> GDP. Reaction R00332. No gene is listed for this step.
(4) GDP <=> GTP. ATP + GDP <=> ADP + GTP (R00330, EC 2.7.4.6). Catalysed by nucleoside-diphosphate kinase: SE86_06600.

De novo pyrimidine biosynthesis, glutamine (+ PRPP) => UMP (module M00051, partly present):
(1) L-Glutamine <=> Carbamoyl phosphate. Reaction R00575. No gene is listed for this step.
(2) Carbamoyl phosphate <=> N-Carbamoyl-L-aspartate. Carbamoyl phosphate + L-Aspartate <=> Orthophosphate + N-Carbamoyl-L-aspartate (R01397, EC 2.1.3.2). Catalysed by aspartate carbamoyltransferase catalytic subunit: SE86_04490; aspartate carbamoyltransferase regulatory subunit: SE86_04485.
(3) N-Carbamoyl-L-aspartate <=> (S)-Dihydroorotate. Reaction R01993. No gene is listed for this step.
(4) (S)-Dihydroorotate <=> Orotate. (S)-Dihydroorotate + NAD+ <=> Orotate + H+ + NADH (R01869, EC 1.3.1.14). Catalysed by dihydroorotate dehydrogenase (NAD+) catalytic subunit: SE86_04515.
(5) Orotate + 5-Phospho-alpha-D-ribose 1-diphosphate <=> Orotidine 5'-phosphate. Orotidine 5'-phosphate + Diphosphate <=> Orotate + 5-Phospho-alpha-D-ribose 1-diphosphate (R01870, EC 2.4.2.10). Catalysed by orotate phosphoribosyltransferase: SE86_04475.
(6) Orotidine 5'-phosphate <=> UMP. Orotidine 5'-phosphate <=> UMP + CO2 (R00965, EC 4.1.1.23). Catalysed by orotidine-5'-phosphate decarboxylase: SE86_04470.

Polyamine biosynthesis, arginine => agmatine => putrescine => spermidine (module M00133, partly present):
(1) L-Arginine <=> Agmatine. Reaction R00566. No gene is listed for this step.
(2) Agmatine <=> Putrescine. Agmatine + H2O <=> Putrescine + Urea (R01157, EC 3.5.3.11). Catalysed by agmatinase: SE86_00690, SE86_01455.
